Cell wall biosynthesis in Bacteroides fluxus YIT 12057
Subsystem of AGORA 1.03 Bacteroides fluxus YIT 12057, a genome-scale metabolic model of Bacteroides fluxus YIT 12057. It holds 31 reactions and 21 genes.

- CMP + 2 proton + Plasmenylethanolamine <-> 1-Alkenyl-2-acylglycerol + CDP-ethanolamine(1-) in the cytosol. R07384, encoded by g.3281.peg.2324.
- Ethanolamine -> acetaldehyde + Ammonium in the cytosol. Ethanolamine ammonia-lyase (EC 4.3.1.7), encoded by g.3281.peg.1827.
- Acetyl-CoA + D-Glucosamine 1-phosphate -> N-Acetyl-D-glucosamine 1-phosphate + Coenzyme A + proton in the cytosol. glucosamine-1-phosphate N-acetyltransferase (EC 2.3.1.157, 2.3.1.4), no gene assigned.
- ATP + Ammonium + Undecaprenyl-diphospho-N-acetylmuramoyl-(N-acetylglucosamine)-L-alanyl-D-glutamyl-L-lysyl-D-alanyl-D-alanine -> ADP + proton + hydrogenphosphate + Undecaprenyl-diphospho-N-acetylmuramoyl-(N-acetylglucosamine)-L-alanyl-D-glutaminyl-L-lysyl-D-alanyl-D-alanine in the cytosol. glutamine synthetase (uaaAgld) (EC 6.3.1.2), encoded by g.3281.peg.387.
- D-Glucosamine 1-phosphate <-> D-Glucosamine 6-phosphate in the cytosol. phosphoglucosamine mutase (EC 5.4.2.10), encoded by 763034.3.peg.178.
- dTDP-4-dehydro-6-deoxy-alpha-D-glucose(2-) -> dTDP-4-dehydro-6-deoxy-L-mannose(2-) in the cytosol. DTDP-4-Dehydrorhamnose 3, 5-Epimerase (EC 5.1.3.13), encoded by g.3281.peg.1922.
- Myristoyllipoteichoic acid (n=24), linked, unsubstituted + 24 UDP-N-acetyl-alpha-D-glucosamine(2-) <-> 24 proton + Myristoyllipoteichoic acid (n=24), linked, N-acetyl-D-glucosamine + 24 UDP in the cytosol. myristoyl-lipoteichoic acid synthesis (n=24), linked, N-acetylglucosamine substituted, encoded by g.3281.peg.1718 or g.3281.peg.223 or g.3281.peg.2219 or g.3281.peg.2783.
- Palmitoyllipoteichoic acid (n=24), linked, unsubstituted + 24 UDP-N-acetyl-alpha-D-glucosamine(2-) <-> 24 proton + Palmitoyllipoteichoic acid (n=24), linked, N-acetyl-D-glucosamine + 24 UDP in the cytosol. palmitoyl-lipoteichoic acid synthesis (n=24), linked, N-acetylglucosamine substituted, encoded by g.3281.peg.2783 or g.3281.peg.2219 or g.3281.peg.223 or g.3281.peg.1718.
- Stearoyllipoteichoic acid (n=24), linked, unsubstituted + 24 UDP-N-acetyl-alpha-D-glucosamine(2-) <-> 24 proton + Stearoyllipoteichoic acid (n=24), linked, N-acetyl-D-glucosamine + 24 UDP in the cytosol. stearoyl-lipoteichoic acid synthesis (n=24), linked, N-acetylglucosamine substituted, encoded by g.3281.peg.2783 or g.3281.peg.1718 or g.3281.peg.2219 or g.3281.peg.223.
- Anteisopentadecanoyllipoteichoic acid (n=24), linked, unsubstituted + 24 UDP-N-acetyl-alpha-D-glucosamine(2-) <-> Anteisopentadecanoyllipoteichoic acid (n=24), linked, N-acetyl-D-glucosamine + 24 proton + 24 UDP in the cytosol. anteisopentadecanoyl-lipoteichoic acid synthesis (n=24), linked, N-acetylglucosamine substituted, encoded by g.3281.peg.223 or g.3281.peg.2219 or g.3281.peg.1718 or g.3281.peg.2783.
- Anteisoheptadecanoyllipoteichoic acid (n=24), linked, unsubstituted + 24 UDP-N-acetyl-alpha-D-glucosamine(2-) <-> Anteisoheptadecanoyllipoteichoic acid (n=24), linked, N-acetyl-D-glucosamine + 24 proton + 24 UDP in the cytosol. anteisoheptadecanoyl-lipoteichoic acid synthesis (n=24), linked, N-acetylglucosamine substituted, encoded by g.3281.peg.2783 or g.3281.peg.1718 or g.3281.peg.2219 or g.3281.peg.223.
- Isotetradecanoyllipoteichoic acid (n=24), linked, unsubstituted + 24 UDP-N-acetyl-alpha-D-glucosamine(2-) <-> 24 proton + Isotetradecanoyllipoteichoic acid (n=24), linked, N-acetyl-D-glucosamine + 24 UDP in the cytosol. isotetradecanoyl-lipoteichoic acid synthesis (n=24), linked, N-acetylglucosamine substituted, encoded by g.3281.peg.2783 or g.3281.peg.223 or g.3281.peg.2219 or g.3281.peg.1718.
- Isopentadecanoyllipoteichoic acid (n=24), linked, unsubstituted + 24 UDP-N-acetyl-alpha-D-glucosamine(2-) <-> 24 proton + Isopentadecanoyllipoteichoic acid (n=24), linked, N-acetyl-D-glucosamine + 24 UDP in the cytosol. isopentadecanoyl-lipoteichoic acid synthesis (n=24), linked, N-acetylglucosamine substituted, encoded by g.3281.peg.2783 or g.3281.peg.223 or g.3281.peg.2219 or g.3281.peg.1718.
- Isohexadecanoyllipoteichoic acid (n=24), linked, unsubstituted + 24 UDP-N-acetyl-alpha-D-glucosamine(2-) <-> 24 proton + Isohexadecanoyllipoteichoic acid (n=24), linked, N-acetyl-D-glucosamine + 24 UDP in the cytosol. isohexadecanoyl-lipoteichoic acid synthesis (n=24), linked, N-acetylglucosamine substituted, encoded by g.3281.peg.2219 or g.3281.peg.223 or g.3281.peg.1718 or g.3281.peg.2783.
- Isoheptadecanoyllipoteichoic acid (n=24), linked, unsubstituted + 24 UDP-N-acetyl-alpha-D-glucosamine(2-) <-> 24 proton + Isoheptadecanoyllipoteichoic acid (n=24), linked, N-acetyl-D-glucosamine + 24 UDP in the cytosol. isoheptadecanoyl-lipoteichoic acid synthesis (n=24), linked, N-acetylglucosamine substituted, encoded by g.3281.peg.2783 or g.3281.peg.1718 or g.3281.peg.223 or g.3281.peg.2219.
- 45 UDP-N-acetyl-D-galactosamine(2-) + 45 UDP-D-glucuronate <-> 45 proton + teichuronic acid (GlcA + GalNac, 45 repeating unit) + 45 UDP + 45 UMP in the cytosol. teichuronic acid n=45 unlinked GalNAc-GlcA repeated, encoded by unknown gene and g.3281.peg.3154 and unknown gene and g.3281.peg.2805 and unknown genes.
- proton + Nicotinamide adenine dinucleotide phosphate - reduced + UDP-N-acetyl-3-O-(1-carboxyvinyl)-D-glucosamine -> Nicotinamide adenine dinucleotide phosphate + UDP-N-acetylmuramate in the cytosol. UDP-N-acetylenolpyruvoylglucosamine reductase (EC 1.3.1.98), encoded by g.3281.peg.3202.
- L-alanine + ATP + UDP-N-acetylmuramate -> ADP + proton + hydrogenphosphate + UDP-N-acetylmuramoyl-L-alanine in the cytosol. UDP-N-acetylmuramoyl-L-alanine synthetase (EC 6.3.2.8), encoded by g.3281.peg.2759.
- ATP + D-Glutamate + UDP-N-acetylmuramoyl-L-alanine -> ADP + proton + hydrogenphosphate + UDP-N-acetylmuramoyl-L-alanyl-D-glutamate in the cytosol. UDP-N-acetylmuramoyl-L-alanyl-D-glutamate synthetase (EC 6.3.2.9), encoded by g.3281.peg.2497.
- meso-2,6-Diaminoheptanedioate + ATP + UDP-N-acetylmuramoyl-L-alanyl-D-glutamate -> ADP + proton + hydrogenphosphate + UDP-N-acetylmuramoyl-L-alanyl-D-gamma-glutamyl-meso-2,6-diaminopimelate in the cytosol. UDP-N-acetylmuramoyl-L-alanyl-D-glutamyl-meso-2,6-diaminopimelate synthetase (EC 6.3.2.13), encoded by g.3281.peg.2183.
- D-Alanyl-D-alanine + ATP + UDP-N-acetylmuramoyl-L-alanyl-D-gamma-glutamyl-meso-2,6-diaminopimelate -> ADP + proton + hydrogenphosphate + UDP-N-acetylmuramoyl-L-alanyl-D-glutamyl-meso-2,6-diaminopimeloyl-D-alanyl-D-alanine in the cytosol. UDP-N-acetylmuramoyl-L-alanyl-D-glutamyl-meso-2,6-diaminopimeloyl-D-alanyl-D-alanine synthetase (EC 6.3.2.10), encoded by g.3281.peg.1679 or g.3281.peg.2046.
- Undecaprenyl phosphate + UDP-N-acetylmuramoyl-L-alanyl-D-glutamyl-meso-2,6-diaminopimeloyl-D-alanyl-D-alanine -> Undecaprenyl-diphospho-N-acetylmuramoyl-L-alanyl-D-glutamyl-meso-2,6-diaminopimeloyl-D-alanyl-D-alanine + UMP in the cytosol. phospho-N-acetylmuramoyl-pentapeptide-transferase (meso-2,6-diaminopimelate) (EC 2.7.8.13), encoded by g.3281.peg.2324.
- UDP-N-acetyl-alpha-D-glucosamine(2-) + Undecaprenyl-diphospho-N-acetylmuramoyl-L-alanyl-D-glutamyl-meso-2,6-diaminopimeloyl-D-alanyl-D-alanine -> proton + Undecaprenyl-diphospho-N-acetylmuramoyl-(N-acetylglucosamine)-L-ala-D-glu-meso-2,6-diaminopimeloyl-D-ala-D-ala + UDP in the cytosol. UDP-N-acetylglucosamine-N-acetylmuramyl-(pentapeptide)pyrophosphoryl-undecaprenol N-acetylglucosamine transferase (EC 2.4.1.227), encoded by g.3281.peg.2022.
- ATP + Ammonium + Undecaprenyl-diphospho-N-acetylmuramoyl-(N-acetylglucosamine)-L-ala-D-glu-meso-2,6-diaminopimeloyl-D-ala-D-ala -> ADP + proton + hydrogenphosphate + Undecaprenyl-diphospho-N-acetylmuramoyl-(N-acetylglucosamine)-L-alanyl-D-glutaminyl-meso-2,6-diaminopimeloyl-D-alanyl-D-alanine in the cytosol. glutamine synthetase (uaagmda) (EC 6.3.1.2), encoded by g.3281.peg.387.
- Peptidoglycan polymer (n-1 subunits) + proton + Undecaprenyl-diphospho-N-acetylmuramoyl-(N-acetylglucosamine)-L-ala-D-glu-meso-2,6-diaminopimeloyl-D-ala-D-ala -> Peptidoglycan polymer (n subunits) + carbon dioxide + Undecaprenyl diphosphate in the cytosol. Peptidoglycan subunit synthesis, encoded by g.3281.peg.3042.
- Water + Undecaprenyl diphosphate -> proton + hydrogenphosphate + Undecaprenyl phosphate in the cytosol. undecaprenyl-diphosphatase, encoded by g.3281.peg.1671.
- UDP-N-acetyl-alpha-D-glucosamine(2-) + Undecaprenyl phosphate -> UMP + Undecaprenyl diphospho N-acetyl-glucosamine in the cytosol. UDP-N-acetylglucosamine:undecaprenylphosphate N-acetylglucosamine -1-phosphate transferase, encoded by g.3281.peg.1718 or g.3281.peg.223 or g.3281.peg.2219 or g.3281.peg.2783.
- UDP-N-acetylmuramoyl-L-alanyl-gamma-D-glutamyl-L-lysyl-D-alanyl-D-alanine + Undecaprenyl phosphate -> Undecaprenyl-diphospho-N-acetylmuramoyl-L-alanyl-gamma-D-glutamyl-L-lysyl-D-alanyl-D-alanine + UMP in the cytosol. phospho-N-acetylmuramoyl-pentapeptide-transferase (gamma-glutamate) (EC 2.7.8.13), encoded by g.3281.peg.2324.
- Undecaprenyl-diphospho-N-acetylmuramoyl-L-alanyl-gamma-D-glutamyl-L-lysyl-D-alanyl-D-alanine + UDP-N-acetyl-alpha-D-glucosamine(2-) -> proton + Undecaprenyl-diphospho-N-acetylmuramoyl-(N-acetylglucosamine)-L-alanyl-gamma-D-glutamyl-L-lysyl-D-alanyl-D-alanine + UDP in the cytosol. UDP-N-acetylglucosamine-N-acetylmuramyl-(pentapeptide)pyrophosphoryl-undecaprenol N-acetylglucosamine transferase (EC 2.4.1.227), encoded by g.3281.peg.2022.
- ATP + Ammonium + Undecaprenyl-diphospho-N-acetylmuramoyl-(N-acetylglucosamine)-L-alanyl-gamma-D-glutamyl-L-lysyl-D-alanyl-D-alanine -> ADP + proton + hydrogenphosphate + Undecaprenyl-diphospho-N-acetylmuramoyl-(N-acetylglucosamine)-L-alanyl-D-isoglutaminyl-L-lysyl-D-alanyl-D-alanine in the cytosol. glutamine synthetase (uaaGgla) (EC 6.3.1.2, 6.3.5.-), encoded by g.3281.peg.387.
- Farnesyl diphosphate + 8 Isopentenyl diphosphate -> 8 Diphosphate + Undecaprenyl diphosphate in the cytosol. Undecaprenyl diphosphate synthase (EC 2.5.1, 2.5.1.31, 2.5.1.), encoded by g.3281.peg.2656.

Genes: g.3281.peg.1718, g.3281.peg.223, g.3281.peg.2219, g.3281.peg.2783, g.3281.peg.2324, g.3281.peg.1827, g.3281.peg.387, g.3281.peg.3042, 763034.3.peg.178, g.3281.peg.1922, g.3281.peg.3154, g.3281.peg.2805, g.3281.peg.2183, g.3281.peg.2022, g.3281.peg.2497, g.3281.peg.2759, g.3281.peg.3202, g.3281.peg.1671, g.3281.peg.2656, g.3281.peg.1679, g.3281.peg.2046